beta-Alanine metabolism - Salmonella enterica subsp. enterica serovar Heidelberg SL476
KEGG pathway seh00410
Organism: Salmonella enterica subsp. enterica serovar Heidelberg SL476 (Prokaryotes > Bacteria > Enterobacteria > Salmonella)
Genes are placed on KEGG's reference pathway by orthology. The organism may not use every step.
Class: Metabolism > Metabolism of other amino acids

Reactions:
* Propenoyl-CoA <=> 3-Hydroxypropionyl-CoA. 3-Hydroxypropionyl-CoA <=> Propenoyl-CoA + H2O (R03045, EC 4.2.1.17). Catalysed by 3-hydroxyacyl-CoA dehydrogenase / enoyl-CoA hydratase / 3-hydroxybutyryl-CoA epimerase: fadJ (SeHA_C2630); 3-hydroxyacyl-CoA dehydrogenase / enoyl-CoA hydratase / 3-hydroxybutyryl-CoA epimerase / enoyl-CoA isomerase: fadB (SeHA_C4309).
* beta-Alanine <=> 3-Oxopropanoate. beta-Alanine + 2-Oxoglutarate <=> 3-Oxopropanoate + L-Glutamate (R00908, EC 2.6.1.19). Catalysed by 4-aminobutyrate aminotransferase / (S)-3-amino-2-methylpropionate transaminase / 5-aminovalerate transaminase: gabT (SeHA_C2972).
* beta-Alanine => Pantothenate. ATP + (R)-Pantoate + beta-Alanine <=> AMP + Diphosphate + Pantothenate (R02473, EC 6.3.2.1). Catalysed by pantoate--beta-alanine ligase: panC (SeHA_C0213).
* L-Aspartate => beta-Alanine. L-Aspartate <=> beta-Alanine + CO2 (R00489, EC 4.1.1.11). Catalysed by aspartate 1-decarboxylase: panD (SeHA_C0212).
* 5,6-Dihydrouracil <=> Uracil. 5,6-Dihydrouracil + NAD+ <=> Uracil + NADH + H+ (R00977, EC 1.3.1.1). Catalysed by dihydropyrimidine dehydrogenase (NAD+) subunit PreT: SeHA_C2421; dihydropyrimidine dehydrogenase (NAD+) subunit PreA: SeHA_C2422.
* 4-Aminobutyraldehyde => 4-Aminobutanoate. 4-Aminobutyraldehyde + NAD+ + H2O <=> 4-Aminobutanoate + NADH + H+ (R02549, EC 1.2.1.19). Catalysed by aminobutyraldehyde dehydrogenase: ydcW (SeHA_C1777).
